KBase model GCF_001460635.1: Glycine, serine and threonine metabolism
Organism: Helicobacter typhlonius
13 reactions and 14 genes.
The model file names no subsystems; reactions are grouped by the subsystem or pathway that their identifiers have in BiGG, VMH, KEGG or MetaCyc, so a group may be only a fragment of its pathway.

1. ATP:L-aspartate 4-phosphotransferase (rxn00337_c0), EC 2.7.2.4
   ATP + L-Aspartate <=> ADP + 4-Phospho-L-aspartate  (cytosol)
   Genes: BN2458_RS07320

2. L-Aspartate-4-semialdehyde:NADP+ oxidoreductase (phosphorylating) (rxn01643_c0), EC 1.2.1.11
   NADPH + H+ + 4-Phospho-L-aspartate => NADP + Phosphate + L-Aspartate4-semialdehyde  (cytosol)
   Genes: BN2458_RS04160

3. L-Homoserine:NAD+ oxidoreductase (rxn01301_c0), EC 1.1.1.3
   NAD + L-Homoserine <=> NADH + H+ + L-Aspartate4-semialdehyde  (cytosol)
   Genes: BN2458_RS04205

4. L-Homoserine:NADP+ oxidoreductase (rxn01302_c0), EC 1.1.1.3
   NADP + L-Homoserine <=> NADPH + H+ + L-Aspartate4-semialdehyde  (cytosol)
   Genes: BN2458_RS04205

5. 5,10-Methylenetetrahydrofolate:glycine hydroxymethyltransferase (rxn00692_c0), EC 2.1.2.1
   H2O + Glycine + 5-10-Methylenetetrahydrofolate <=> L-Serine + Tetrahydrofolate  (cytosol)
   Genes: BN2458_RS05685

6. L-serine hydro-lyase [adding 1-C-(indol-3-yl)glycerol 3-phosphate; L-tryptophan and glyceraldehyde-3-phosphate-forming] (rxn01964_c0), EC 4.2.1.20
   L-Serine + Indoleglycerol phosphate => H2O + L-Tryptophan + Glyceraldehyde3-phosphate  (cytosol)
   Genes: trpA [BN2458_RS04020] and trpB [BN2458_RS04015]

7. ATP:L-homoserine O-phosphotransferase (rxn01300_c0), EC 2.7.1.39
   ATP + L-Homoserine <=> ADP + H+ + O-Phospho-L-homoserine  (cytosol)
   Genes: thrB [BN2458_RS00255]

8. O-phospho-L-homoserine phosphate-lyase (adding water;L-threonine-forming) (rxn01069_c0), EC 4.2.3.1, 4.2.99.2
   H2O + O-Phospho-L-homoserine => Phosphate + L-Threonine  (cytosol)
   Genes: thrC [BN2458_RS02520]

9. L-threonine ammonia-lyase (2-oxobutanoate-forming) (rxn00737_c0), EC 4.3.1.19
   L-Threonine => NH3 + 2-Oxobutyrate  (cytosol)
   Genes: ilvA [BN2458_RS08270]

10. O-phospho-L-serine phosphohydrolase (rxn00420_c0), EC 3.1.3.3
   H2O + phosphoserine => Phosphate + L-Serine  (cytosol)
   Genes: serB [BN2458_RS08200]

11. 3-Phospho-D-glycerate:NAD+ 2-oxidoreductase (rxn01101_c0), EC 1.1.1.95
   NAD + 3-Phosphoglycerate <=> NADH + H+ + 3-Phosphonooxypyruvate  (cytosol)
   Genes: serA [BN2458_RS05445] and BN2458_RS02710

12. 3-Phosphoserine:2-oxoglutarate aminotransferase (rxn02914_c0), EC 2.6.1.52
   2-Oxoglutarate + phosphoserine <=> L-Glutamate + 3-Phosphonooxypyruvate  (cytosol)
   Genes: BN2458_RS01650

13. L-cystathionine cysteine-lyase (deaminating; 2-oxobutanoate-forming) (rxn00742_c0), EC 4.4.1.1
   H2O + Cystathionine => NH3 + L-Cysteine + 2-Oxobutyrate  (cytosol)
   Genes: BN2458_RS03560